# Nucleotide excision repair - Calothrix sp. PCC 6303
KEGG pathway calt03420
Organism: Calothrix sp. PCC 6303 (Prokaryotes > Bacteria > Cyanobacteriota > Calothrix)
Projected from a reference pathway through KEGG orthologs, so not all of it need apply to this organism.
Class: Genetic Information Processing > Replication and repair

Genes
Cal6303_1980: transcription-repair coupling factor [K03723; EC 5.6.2.4]
Cal6303_0157: Excinuclease ABC subunit A [K03701]
Cal6303_0451: Excinuclease ABC subunit B [K03702]
Cal6303_2128: Excinuclease ABC subunit C [K03703]
Cal6303_0639: UvrD/REP helicase [K03657; EC 5.6.2.4]
Cal6303_3870: ATP-dependent DNA helicase PcrA [K03657; EC 5.6.2.4]
Cal6303_3188: DNA ligase [K01972; EC 6.5.1.2]
